# Valine, leucine and isoleucine degradation - Rhodococcus sp. PAMC28707
KEGG pathway rhpc00280
Organism: Rhodococcus sp. PAMC28707 (Prokaryotes > Bacteria > Actinomycetota > Rhodococcus)
Derived from the reference map by orthology, which does not show that the pathway is active here.
Only part of this genome's gene assignments is listed here.
Class: Metabolism > Amino acid metabolism

## Reactions
* 4-Methyl-2-oxopentanoate + Thiamin diphosphate => 3-Methyl-1-hydroxybutyl-ThPP. 4-Methyl-2-oxopentanoate + Thiamin diphosphate <=> 3-Methyl-1-hydroxybutyl-ThPP + CO2 (R07601, EC 1.2.4.4). Catalysed by 2-oxoisovalerate dehydrogenase E1 component subunit alpha: pdhA (E5720_08700).
* 3-Methyl-1-hydroxybutyl-ThPP + Enzyme N6-(lipoyl)lysine <=> [Dihydrolipoyllysine-residue (2-methylpropanoyl)transferase] S-(3-methylbutanoyl)dihydrolipoyllysine + Thiamin diphosphate (R07602, EC 1.2.4.4). Catalysed by 2-oxoisovalerate dehydrogenase E1 component subunit alpha: pdhA.
* Enzyme N6-(dihydrolipoyl)lysine => Enzyme N6-(lipoyl)lysine. Enzyme N6-(dihydrolipoyl)lysine + NAD+ <=> Enzyme N6-(lipoyl)lysine + NADH + H+ (R07618, EC 1.8.1.4). Catalysed by dihydrolipoyl dehydrogenase: lpdA (E5720_13455).
* Propanoyl-CoA => (S)-Methylmalonyl-CoA. ATP + Propanoyl-CoA + HCO3- <=> ADP + Orthophosphate + (S)-Methylmalonyl-CoA (R01859, EC 6.4.1.3). Catalysed by acetyl-CoA/propionyl-CoA carboxylase carboxyl transferase subunit: E5720_19180.
* (R)-Methylmalonyl-CoA <=> Succinyl-CoA (R00833, EC 5.4.99.2). Catalysed by methylmalonyl-CoA mutase: scpA (E5720_00375).
* 3-Methyl-2-oxobutanoic acid + Thiamin diphosphate => 2-Methyl-1-hydroxypropyl-ThPP. 3-Methyl-2-oxobutanoic acid + Thiamin diphosphate <=> 2-Methyl-1-hydroxypropyl-ThPP + CO2 (R07599, EC 1.2.4.4). Catalysed by 2-oxoisovalerate dehydrogenase E1 component subunit alpha: pdhA.
* 2-Methyl-1-hydroxypropyl-ThPP + Enzyme N6-(lipoyl)lysine <=> [Dihydrolipoyllysine-residue (2-methylpropanoyl)transferase] S-(2-methylpropanoyl)dihydrolipoyllysine + Thiamin diphosphate (R07600, EC 1.2.4.4). Catalysed by 2-oxoisovalerate dehydrogenase E1 component subunit alpha: pdhA.
* (S)-3-Methyl-2-oxopentanoic acid + Thiamin diphosphate => 2-Methyl-1-hydroxybutyl-ThPP. (S)-3-Methyl-2-oxopentanoic acid + Thiamin diphosphate <=> 2-Methyl-1-hydroxybutyl-ThPP + CO2 (R07603, EC 1.2.4.4). Catalysed by 2-oxoisovalerate dehydrogenase E1 component subunit alpha: pdhA.
* Enzyme N6-(lipoyl)lysine + 2-Methyl-1-hydroxybutyl-ThPP => [Dihydrolipoyllysine-residue (2-methylpropanoyl)transferase] S-(2-methylbutanoyl)dihydrolipoyllysine + Thiamin diphosphate. 2-Methyl-1-hydroxybutyl-ThPP + Enzyme N6-(lipoyl)lysine <=> [Dihydrolipoyllysine-residue (2-methylpropanoyl)transferase] S-(2-methylbutanoyl)dihydrolipoyllysine + Thiamin diphosphate (R07604, EC 1.2.4.4). Catalysed by 2-oxoisovalerate dehydrogenase E1 component subunit alpha: pdhA.
* 2-Methylbut-2-enoyl-CoA => (2S,3S)-3-Hydroxy-2-methylbutanoyl-CoA. (2S,3S)-3-Hydroxy-2-methylbutanoyl-CoA <=> 2-Methylbut-2-enoyl-CoA + H2O (R04204, EC 4.2.1.17). Catalysed by enoyl-CoA hydratase: E5720_15590.
* 2-Methylacetoacetyl-CoA => Propanoyl-CoA + Acetyl-CoA. Propanoyl-CoA + Acetyl-CoA <=> CoA + 2-Methylacetoacetyl-CoA (R00927, EC 2.3.1.16). Catalysed by acetyl-CoA acyltransferase: E5720_01135.
* Acetyl-CoA <=> Acetoacetyl-CoA. 2 Acetyl-CoA <=> CoA + Acetoacetyl-CoA (R00238, EC 2.3.1.16, 2.3.1.9). Catalysed by acetyl-CoA C-acetyltransferase: E5720_11565, E5720_17285; acetyl-CoA acyltransferase: E5720_01135.
* 2-Methylprop-2-enoyl-CoA => (S)-3-Hydroxyisobutyryl-CoA. 2-Methylprop-2-enoyl-CoA + H2O <=> (S)-3-Hydroxyisobutyryl-CoA (R04224, EC 4.2.1.17). Catalysed by enoyl-CoA hydratase: E5720_15590.
* (S)-3-Hydroxyisobutyrate <=> (S)-Methylmalonate semialdehyde. (S)-3-Hydroxyisobutyrate + NAD+ <=> (S)-Methylmalonate semialdehyde + NADH + H+ (R05066, EC 1.1.1.31). Catalysed by 3-hydroxyisobutyrate dehydrogenase: mmsB (E5720_15585).
* 3-Methylcrotonyl-CoA <=> 3-Hydroxyisovaleryl-CoA. 3-Hydroxyisovaleryl-CoA <=> 3-Methylcrotonyl-CoA + H2O (R04137, EC 4.2.1.17). Catalysed by enoyl-CoA hydratase: E5720_15590.
* 2-Methyl-3-oxopropanoate => Propanoyl-CoA. 2-Methyl-3-oxopropanoate + CoA + NAD+ <=> Propanoyl-CoA + CO2 + NADH + H+ (R00922, EC 1.2.1.27). Catalysed by malonate-semialdehyde dehydrogenase (acetylating) / methylmalonate-semialdehyde dehydrogenase: E5720_10790, E5720_15570.
